Phosphatidylethanolamine Biosynthesis PE(20:1(11Z)/18:0) (PW133117)

Organism: Mus musculus
Category: Metabolic
Propagated by homology from PW016309

Summary:
Phosphatidylethanolamines (PE) are a class of phospholipids that incorporate a phosphoric acid headgroup into a diacylglycerol backbone. They are the second most abundant phospholipid in eukaryotic cell membranes, and contrary to phosphatidylcholine, it is concentrated with phosphatidylserine in the cell membrane's inner leaflet. In Homo sapiens, there exist two phosphatidylethanolamine biosynthesis pathways. In the visualization, all enzymes that are dark green in colour are membrane-localized. The first pathway synthesizes phosphatidylethanolamine from ethanolamine via the Kennedy pathway. First, the cytosol-localized enzyme choline/ethanolamine kinase catalyzes the conversion of choline into phosphocholine. Second, choline-phosphate cytidylyltransferase, localized to the endoplasmic reticulum membrane, catalyzes the conversion of phosphocholine to CDP-choline. Last, choline/ethanolaminephosphotransferase catalyzes phosphatidylcholine biosynthesis from CDP-choline. It requires either magnesium or manganese ions as cofactors. Phosphatidylethanolamine is also synthesized from phosphatidylserine at the mitochondrial inner membrane by phosphatidylserine decarboxylase. Phosphatidylserine, itself, is synthesized using a base-exchange reaction with phosphatidylcholine. This reaction is catalyzed by phosphatidylserine synthase which is located in the endoplasmic reticulum membrane.

Proteins:
Ethanolamine-phosphate cytidylyltransferase (Pcyt2, Q922E4)

Metabolites:
Adenosine diphosphate; Adenosine triphosphate; Carbon dioxide; CDP-ethanolamine; Choline; Cytidine monophosphate; Cytidine triphosphate; DG(20:1(11Z)/18:0/0:0); Ethanolamine; Hydrogen Ion; L-Serine; O-Phosphoethanolamine; PC(20:1(11Z)/18:0); PE(20:1(11Z)/18:0); Phosphatidylcholine; PS(20:1(11Z)/18:0); Pyrophosphate

Reactions among these elements:
1. Ethanolamine + Adenosine triphosphate => O-Phosphoethanolamine + Adenosine diphosphate + Hydrogen Ion; catalyst: Choline/ethanolamine kinase (Chka)
2. Cytidine triphosphate + O-Phosphoethanolamine => Pyrophosphate + CDP-ethanolamine; catalyst: Ethanolamine-phosphate cytidylyltransferase (Pcyt2)
3. CDP-ethanolamine + DG(20:1(11Z)/18:0/0:0) => Cytidine monophosphate + PE(20:1(11Z)/18:0); catalyst: Choline/ethanolaminephosphotransferase
4. PC(20:1(11Z)/18:0) + L-Serine => Choline + PS(20:1(11Z)/18:0); catalyst: Phosphatidylserine synthase
5. PS(20:1(11Z)/18:0) => PE(20:1(11Z)/18:0) + Carbon dioxide; catalyst: Phosphatidylserine decarboxylase